One subsystem of Ruminococcus flavefaciens FD-1 (cgj-tang/MAMBO_MCMC_run), a genome-scale metabolic model of Ruminococcus flavefaciens: 8 reactions and 8 genes.
The model file names no subsystems; reactions are grouped by the subsystem or pathway that their identifiers have in BiGG, VMH, KEGG or MetaCyc, so a group may be only a fragment of its pathway.

- adenosyl-cobyric acid + 1-Aminopropan-2-ol + ATP → Adenosyl cobinamide + ADP + H+ + phosphate in the cytosol. adenosylcobinamide-phosphate synthase (EC 6.3.1.10), encoded by g.2724.peg.1328.
- adenosyl-cobyric acid + D-1-Aminopropan-2-ol O-phosphate + ATP → Adenosyl cobinamide phosphate + ADP + H+ + phosphate in the cytosol. adenosylcobinamide-phosphate synthase (EC 6.3.1.10), encoded by 641112.4.peg.275.
- S-Adenosyl-L-methionine + cobalt-precorrin 4 → S-Adenosyl-L-homocysteine + cobalt-precorrin 5 + H+ in the cytosol. precorrin-4 C11-methyltransferase (EC 2.1.1.133), encoded by 641112.4.peg.286.
- 2 S-Adenosyl-L-methionine + cobalt-dihydro-precorrin 6 → 2 S-Adenosyl-L-homocysteine + CO2 + cobalt-precorrin 8 + H+ in the cytosol. precorrin-6Y C5,15-methyltransferase (decarboxylating) (EC 2.1.1.132), encoded by 641112.4.peg.282.
- cobalt-precorrin 8 ⇌ Cobyrinate in the cytosol. precorrin-8X methylmutase (EC 5.4.1.2), encoded by 641112.4.peg.272.
- 2 ATP + Cobyrinate + 2 L-glutamine + H2O → 2 ADP + Cob(II)yrinate a,c diamide + 2 L-glutamate(1-) + H+ + Diphosphate in the cytosol. Cob(II)yrinate a,c-diamide synthase (glutamine-hydrolysing) (EC 6.3.1.-), encoded by 641112.4.peg.281.
- 2 Cob(II)yrinate a,c diamide + NADH → 2 Cob(I)yrinate a,c diamide + H+ + NAD+ in the cytosol. cob(II)yrinic acid a,c-diamide reductase (EC 1.16.8.1), encoded by 641112.4.peg.978.
- Co2+ + dihydrosirohydrochlorin → cobalt-precorrin 2 + 3 H+ in the cytosol. sirohydrochlorin cobaltochelatase (EC 4.99.1.3), encoded by 641112.4.peg.14.

Subsystem: Vitamins and Cofactor Biosynthesis